EMBL GEMs Nostoc azollae 0708: Citric Acid Cycle
Organism: Nostoc azollae 0708
5 reactions and 5 genes.
The model file names no subsystems; reactions are grouped by the subsystem or pathway that their identifiers have in BiGG, VMH, KEGG or MetaCyc, so a group may be only a fragment of its pathway.

reaction | equation | compartment | EC | gene rule | PMID
SUCOAS: Succinyl-CoA synthetase (ADP-forming) | ATP + Coenzyme A + Succinate <=> ADP + Phosphate + Succinyl-CoA | cytosol | 6.2.1.5 | WP_013190495.1 and WP_013190496.1 | -
ACITL: ATP-Citrate lyase | ATP + Citrate + Coenzyme A => Acetyl-CoA + ADP + Oxaloacetate + Phosphate | cytosol | 4.1.3.6 | - | -
CS: Citrate synthase | Acetyl-CoA + H2O + Oxaloacetate => Citrate + Coenzyme A + H+ | cytosol | 2.3.3.3 | WP_013189980.1 | -
ACONT: Aconitase | Citrate <=> Isocitrate | cytosol | 4.2.1.3 | WP_013192493.1 | -
ICDHyr: Isocitrate dehydrogenase (NADP) | Isocitrate + Nicotinamide adenine dinucleotide phosphate <=> 2-Oxoglutarate + CO2 + Nicotinamide adenine dinucleotide phosphate - reduced | cytosol | 1.1.1.42 | WP_013190544.1 | -

Genes: WP_013192493.1, WP_013189980.1, WP_013190544.1, WP_013190495.1, WP_013190496.1